A KEGG organism pathway
Organism: Streptomyces sp. BRB040 (Prokaryotes > Bacteria > Actinomycetota > Streptomyces)
Genes are placed on KEGG's reference pathway by orthology. The organism may not use every step.
Only part of this genome's gene assignments is listed here.

[Genes]
- rplA (ABDE16_15195): large subunit ribosomal protein L1 [K02863]
- rplJ (ABDE16_15180): large subunit ribosomal protein L10 [K02864]
- rplK (ABDE16_15200): large subunit ribosomal protein L11 [K02867]
- rplN (ABDE16_14930): large subunit ribosomal protein L14 [K02874]
- rplO (ABDE16_14885): large subunit ribosomal protein L15 [K02876]
- rplP (ABDE16_14945): large subunit ribosomal protein L16 [K02878]
- rplQ (ABDE16_13775): large subunit ribosomal protein L17 [K02879]
- rplR (ABDE16_14900): large subunit ribosomal protein L18 [K02881]
- rplT (ABDE16_29760): large subunit ribosomal protein L20 [K02887]
- rplU (ABDE16_24115): large subunit ribosomal protein L21 [K02888]
- rplV (ABDE16_14955): large subunit ribosomal protein L22 [K02890]
- rplW (ABDE16_14970): large subunit ribosomal protein L23 [K02892]
- rplX (ABDE16_14925): large subunit ribosomal protein L24 [K02895]
- rpmA (ABDE16_24120): large subunit ribosomal protein L27 [K02899]
- rpmB (ABDE16_10080): large subunit ribosomal protein L28 [K02902]
- rpmB (ABDE16_16685): large subunit ribosomal protein L28 [K02902]
- rpmC (ABDE16_14940): large subunit ribosomal protein L29 [K02904]
- rplC (ABDE16_14980): large subunit ribosomal protein L3 [K02906]
- rpmD (ABDE16_14890): large subunit ribosomal protein L30 [K02907]
- ABDE16_16675: type B 50S ribosomal protein L31 [K02909]
- rpmF (ABDE16_08795): large subunit ribosomal protein L32 [K02911]
- rpmF (ABDE16_10045): large subunit ribosomal protein L32 [K02911]
- rpmG (ABDE16_01095): large subunit ribosomal protein L33 [K02913]
- rpmG (ABDE16_15260): large subunit ribosomal protein L33 [K02913]
- rpmG (ABDE16_16680): large subunit ribosomal protein L33 [K02913]
- rpmH (ABDE16_18350): large subunit ribosomal protein L34 [K02914]
- rpmI (ABDE16_29755): large subunit ribosomal protein L35 [K02916]
- ykgO (ABDE16_01090): large subunit ribosomal protein L36 [K02919]
- rpmJ (ABDE16_13795): large subunit ribosomal protein L36 [K02919]
- rplE (ABDE16_14920): large subunit ribosomal protein L5 [K02931]
- rplL (ABDE16_15175): large subunit ribosomal protein L7/L12 [K02935]
- rplI (ABDE16_30710): large subunit ribosomal protein L9 [K02939]
- rpsA (ABDE16_27165): small subunit ribosomal protein S1 [K02945]
- rpsK (ABDE16_13785): small subunit ribosomal protein S11 [K02948]
- rpsL (ABDE16_15155): small subunit ribosomal protein S12 [K02950]
- rpsM (ABDE16_13790): small subunit ribosomal protein S13 [K02952]
- rpsO (ABDE16_12515): small subunit ribosomal protein S15 [K02956]
- rpsP (ABDE16_09900): small subunit ribosomal protein S16 [K02959]
- rpsQ (ABDE16_14935): small subunit ribosomal protein S17 [K02961]
- rpsR (ABDE16_16665): small subunit ribosomal protein S18 [K02963]
- rpsR (ABDE16_30715): small subunit ribosomal protein S18 [K02963]
- rpsS (ABDE16_14960): small subunit ribosomal protein S19 [K02965]
- rpsB (ABDE16_09815): small subunit ribosomal protein S2 [K02967]
- rpsC (ABDE16_14950): small subunit ribosomal protein S3 [K02982]
- rpsD (ABDE16_30265): small subunit ribosomal protein S4 [K02986]
- rpsE (ABDE16_14895): small subunit ribosomal protein S5 [K02988]
- rpsF (ABDE16_30725): small subunit ribosomal protein S6 [K02990]
- rpsG (ABDE16_15150): small subunit ribosomal protein S7 [K02992]
- rpsH (ABDE16_14910): small subunit ribosomal protein S8 [K02994]
- rpsI (ABDE16_13750): small subunit ribosomal protein S9 [K02996]

This pathway is Ribosome - Streptomyces sp. BRB040.
KEGG pathway stbr03010
Class: Genetic Information Processing > Translation
